SRR9205976.asm1 (Gibbons-Lab/2021_microbiome_course_data): Amino Acid Metabolism
Organism: an organism or community that the file does not name
30 reactions and 20 genes.
The model file names no subsystems; reactions are grouped by the subsystem or pathway that their identifiers have in BiGG, VMH, KEGG or MetaCyc, so a group may be only a fragment of its pathway.

- (S)-2-Acetolactate -> 2-Oxo-3-hydroxyisovalerate in the cytosol. 2-Acetolactate methylmutase, encoded by k141_50_28.
- (R)-2,3-Dihydroxy-3-methylbutanoate + NADP+ <-> 2-Oxo-3-hydroxyisovalerate + H+ + NADPH in the cytosol. (R)-2,3-Dihydroxy-3-methylbutanoate:NADP+ oxidoreductase, encoded by k141_50_28.
- 2 methylbutyraldehyde + H2O + NAD+ <-> 2 methyl butanoic acid + 2 H+ + NADH in the cytosol. 2 methylbutanal dehydrogenase acid forming, no gene assigned.
- (S)-2-Acetolactate + Thiamine diphosphate <-> Hydroxy ethyl Thiamin diphosphate + Pyruvate in the cytosol. Acetolactate synthase (EC 2.2.1.6), encoded by k141_50_30.
- O-Acetyl-L-serine + Reduced thioredoxin + Thiosulfate -> Acetate + L-Cysteine + Sulfite + Oxidized thioredoxin + H+ in the cytosol. O3-Acetyl-L-serine acetate-lyase (adding hydrogen sulfide), encoded by k141_5_123.
- L-Alanine + H2O + NAD+ -> H+ + NADH + Ammonium + Pyruvate in the cytosol. L-alanine dehydrogenase (EC 1.4.1.1), encoded by k141_60_228. Rhea 18405, 18406; KEGG R00396; MetaNetX MNXR95687.
- 4-Phospho-L-aspartate + NADPH + H+ <-> L-Aspartate 4-semialdehyde + NADP+ + Phosphate in the cytosol. Aspartate-semialdehyde dehydrogenase, encoded by k141_25_421.
- L-Aspartate 4-semialdehyde + H+ + NADPH + Putrescine -> Carboxyspermidine + H2O + NADP+ in the cytosol. Carboxyspermidine dehydrogenase (EC 1.5.1.43), encoded by k141_44_8. Rhea 34111, 34112; KEGG R09079; MetaNetX MNXR96936.
- Carboxyspermidine + H+ -> CO2 + Spermidine in the cytosol. Carboxynorspermidine decarboxylase (EC 4.1.1.96), encoded by k141_44_10. Rhea 34095, 34096; KEGG R09081; MetaNetX MNXR96935.
- 2 ATP + L-Glutamine + H2O + Bicarbonate -> 2 ADP + Carbamoyl phosphate + L-Glutamate + 2 H+ + Phosphate in the cytosol. Carbamoyl-phosphate synthase (glutamine-hydrolysing), encoded by k141_5_43 and k141_5_44.
- 5-O-(1-Carboxyvinyl)-3-phosphoshikimate -> Chorismate + Phosphate in the cytosol. Chorismate synthase, encoded by k141_7_17.
- Acetyl-CoA + 2-Oxoglutarate + H2O + 2 H+ -> CoA + 2 Hydroxybutane 1 2 4 tricarboxylate C7H7O7 in the cytosol. Homocitrate synthase, encoded by k141_50_38. MetaNetX MNXR100572.
- ATP + L-Homoserine -> ADP + O-Phospho-L-homoserine + H+ in the cytosol. Homoserine kinase, encoded by k141_50_32.
- 3-Carboxy-2-hydroxy-4-methylpentanoate + NAD+ -> (2S)-2-isopropyl-3-oxosuccinate + H+ + NADH in the cytosol. 3-isopropylmalate dehydrogenase, encoded by k141_50_34.
- (2S)-2-isopropyl-3-oxosuccinate + H+ -> 4-Methyl-2-oxopentanoate + CO2 in the cytosol. (2S)-2-isopropyl-3-oxosuccinate decarboxylation (spontaneous), no gene assigned.
- L-Arogenate + Oxaloacetate <-> L-Aspartate + Prephenate + H+ in the cytosol. L-Aspartate 2-oxoglutarate aminotransferase, encoded by k141_26_30.
- L-Aspartate + ATP + L-Citrulline -> AMP + N(omega)-(L-Arginino)succinate + Diphosphate + H+ in the cytosol. Argininosuccinate synthase, reversible, encoded by k141_38_349.
- L-Histidinol + NAD+ -> H+ + L-Histidinal + NADH in the cytosol. L-Histidinol NAD oxidoreductase, encoded by k141_26_29.
- H2O + L-Histidinal + NAD+ -> 2 H+ + L-Histidine + NADH in the cytosol. L-Histidinal NAD oxidoreductase, encoded by k141_26_29.
- Ornithine -> Ammonium + L-Proline in the cytosol. Ornithine cyclodeaminase, encoded by k141_38_340.
- H2O + 1-(5-Phosphoribosyl)-ATP -> Diphosphate + 1-(5-Phosphoribosyl)-AMP + H+ in the cytosol. Phosphoribosyl-ATP pyrophosphatase, encoded by k141_26_35.
- 2-Methylbutanoyl-CoA + Phosphate -> 2 methylbutanoyl p + CoA in the cytosol. 2 oxobutanoyl coa phosphotransacetylation, no gene assigned.
- 2 methylbutanoyl p + ADP -> 2 methyl butanoic acid + ATP in the cytosol. 2 methylbutanoyl p acyl kinase, encoded by k141_7_61.
- Isovaleryl-CoA + Phosphate -> CoA + Isovaleryl phosphate in the cytosol. Isovaleryl coa phosphotransacetylation, no gene assigned.
- ADP + Isovaleryl phosphate -> 3 methylbutanoic acid + ATP in the cytosol. Isovaleryl p acyl kinase, encoded by k141_7_61.
- Isobutyryl-CoA + Phosphate -> CoA + Isobutyryl phosphate in the cytosol. Isobutyryl phosphotransacetylase, no gene assigned.
- ADP + Isobutyryl phosphate -> 2 methylpropanoic acid + ATP in the cytosol. Isobutyryl p acyl kinase, encoded by k141_7_61.
- 2 methylpropanoic acid [cytosol] + H+ [cytosol] <-> 2 methylpropanoic acid [extracellular space] + H+ [extracellular space]. 2 methylpropanoic acid transport H symport, no gene assigned.
- H2O + L-Threonine O-3-phosphate <-> Phosphate + L-Threonine in the cytosol. Phospho-threonine phosphatase, no gene assigned.
- ATP + Shikimate -> ADP + Shikimate 5-phosphate + H+ in the cytosol. Shikimate kinase, encoded by k141_26_174.